Cardiolipin Biosynthesis CL(a-13:0/i-16:0/i-12:0/a-15:0) (SMP0046654, PW047560)

Organism: Homo sapiens
Category: Disease

Description
Cardiolipin (CL) is an important component of the inner mitochondrial membrane where it constitutes about 20% of the total lipid composition. It is essential for the optimal function of numerous enzymes that are involved in mitochondrial energy metabolism. (Wikipedia) Cardiolipin biosynthesis occurs mainly in the mitochondria, but there also exists an alternative synthesis route for CDP-diacylglycerol that takes place in the endoplasmic reticulum. This second route may supplement this pathway. All membrane-localized enzymes are coloured dark green in the image. First, dihydroxyacetone phosphate (or glycerone phosphate) from glycolysis is used by the cytosolic enzyme glycerol-3-phosphate dehydrogenase [NAD(+)] to synthesize sn-glycerol 3-phosphate. Second, the mitochondrial outer membrane enzyme glycerol-3-phosphate acyltransferase esterifies an acyl-group to the sn-1 position of sn-glycerol 3-phosphate to form 1-acyl-sn-glycerol 3-phosphate (lysophosphatidic acid or LPA). Third, the enzyme 1-acyl-sn-glycerol-3-phosphate acyltransferase converts LPA into phosphatidic acid (PA or 1,2-diacyl-sn-glycerol 3-phosphate) by esterifying an acyl-group to the sn-2 position of the glycerol backbone. PA is then transferred to the inner mitochondrial membrane to continue cardiolipin synthesis. Fourth, magnesium-dependent phosphatidate cytidylyltransferase catalyzes the conversion of PA into CDP-diacylglycerol. Fifth, CDP-diacylglycerol--glycerol-3-phosphate 3-phosphatidyltransferase synthesizes phosphatidylglycerophosphate (PGP). Sixth, phosphatidylglycerophosphatase and protein-tyrosine phosphatase dephosphorylates PGP to form phosphatidylglycerol (PG). Last, cardiolipin synthase catalyzes the synthesis of cardiolipin by transferring a phosphatidyl group from a second CDP-diacylglycerol to PG. It requires a divalent metal cation cofactor. Newly synthesized cardiolipins undergo remodeling, a process carried out by the enzyme tafazzin. A mutated tafazzin gene disrupts this post-synthetic remodeling and causes Barth syndrome (BTHS), an X-linked human disease (PMID: 16973164). BTHS patients seem to lack acyl specificity and consequently, many potential cardiolipin species can exist (PMID: 16226238).

Reactions and transport
1. NADH + Dihydroxyacetone phosphate + Hydrogen Ion => NAD + Glycerol 3-phosphate; catalyst: Glycerol-3-phosphate dehydrogenase [NAD(+)], cytoplasmic (GPD1)
2. Anteisotridecanoyl-CoA + Glycerol 3-phosphate => Coenzyme A + LPA(a-13:0/0:0); catalyst: Glycerol-3-phosphate acyltransferase 1, mitochondrial (GPAM)
3. Isohexadecanoyl-CoA + LPA(a-13:0/0:0) => Coenzyme A + PA(a-13:0/i-16:0); catalyst: 1-acyl-sn-glycerol-3-phosphate acyltransferase epsilon (AGPAT5)
4. Cytidine triphosphate + PA(a-13:0/i-16:0) => CDP-DG(a-13:0/i-16:0) + Pyrophosphate; catalyst: Phosphatidate cytidylyltransferase 2 (CDS2); EC 2.7.7.41
5. CDP-DG(a-13:0/i-16:0) + Glycerol 3-phosphate => Cytidine monophosphate + PGP(a-13:0/i-16:0); catalyst: CDP-diacylglycerol--glycerol-3-phosphate 3-phosphatidyltransferase, mitochondrial (PGS1); EC 2.7.8.5
6. Water + PGP(a-13:0/i-16:0) => Phosphate + PG(a-13:0/i-16:0); catalyst: Phosphatidylglycerophosphatase and protein-tyrosine phosphatase 1 (PTPMT1)
7. CDP-DG(i-12:0/a-15:0) + PG(a-13:0/i-16:0) => Cytidine monophosphate + CL(a-13:0/i-16:0/i-12:0/a-15:0); catalyst: Cardiolipin synthase (CRLS1)

Linked pathways
Glycolysis via Dihydroxyacetone phosphate

Proteins
Phosphatidate cytidylyltransferase 2 (CDS2, O95674); Cardiolipin synthase (CRLS1, Q9UJA2); CDP-diacylglycerol--glycerol-3-phosphate 3-phosphatidyltransferase, mitochondrial (PGS1, Q32NB8); Glycerol-3-phosphate acyltransferase 1, mitochondrial (GPAM, Q9HCL2); Glycerol-3-phosphate dehydrogenase [NAD(+)], cytoplasmic (GPD1, P21695); Phosphatidylglycerophosphatase and protein-tyrosine phosphatase 1 (PTPMT1, Q8WUK0); 1-acyl-sn-glycerol-3-phosphate acyltransferase epsilon (AGPAT5, Q9NUQ2)

Metabolites
Anteisotridecanoyl-CoA; CDP-DG(a-13:0/i-16:0); CDP-DG(i-12:0/a-15:0); CL(a-13:0/i-16:0/i-12:0/a-15:0); Coenzyme A; Cytidine monophosphate; Cytidine triphosphate; Dihydroxyacetone phosphate; Glycerol 3-phosphate; Hydrogen Ion; Isohexadecanoyl-CoA; LPA(a-13:0/0:0); NAD; NADH; PA(a-13:0/i-16:0); PG(a-13:0/i-16:0); PGP(a-13:0/i-16:0); Phosphate; Pyrophosphate; Water

References
PMID 16678169, PMID 21173190, PMID 22409430, PMID 18238778, PMID 16460752, PMID 24549054, PMID 7772607, PMID 14702039, PMID 17974005